A KEGG organism pathway
Organism: Thermus thermophilus HB8 (Prokaryotes > Bacteria > Deinococcota > Thermus)
Genes are placed on KEGG's reference pathway by orthology. The organism may not use every step.

## Reaction sequence 1
(1) L-2-Aminoadipate => LysW-gamma-L-alpha-aminoadipate. L-2-Aminoadipate + alpha-Aminoadipate carrier protein LysW + ATP <=> LysW-gamma-L-alpha-aminoadipate + ADP + Orthophosphate (R09775, EC 6.3.2.43). Catalysed by [lysine-biosynthesis-protein LysW]---L-2-aminoadipate ligase: TTHA1907.
(2) LysW-gamma-L-alpha-aminoadipate => LysW-gamma-L-alpha-aminoadipyl 6-phosphate. LysW-gamma-L-alpha-aminoadipate + ATP <=> LysW-gamma-L-alpha-aminoadipyl 6-phosphate + ADP (R09776, EC 2.7.2.17). Catalysed by [amino group carrier protein]-L-2-aminoadipate/L-glutamate 6-kinase: TTHA1903.
(3) LysW-gamma-L-alpha-aminoadipyl 6-phosphate => LysW-gamma-L-alpha-aminoadipate 6-semialdehyde. LysW-gamma-L-alpha-aminoadipyl 6-phosphate + NADPH + H+ <=> LysW-gamma-L-alpha-aminoadipate 6-semialdehyde + NADP+ + Orthophosphate (R09777, EC 1.2.1.103). Catalysed by [amino group carrier protein]-6-phospho-L-2-aminoadipate/5-phospho-L-glutamate reductase: TTHA1904.
(4) LysW-gamma-L-alpha-aminoadipate 6-semialdehyde => LysW-gamma-L-lysine. LysW-gamma-L-alpha-aminoadipate 6-semialdehyde + L-Glutamate <=> LysW-gamma-L-lysine + 2-Oxoglutarate (R09778, EC 2.6.1.118). Catalysed by [amino-group carrier protein]-gamma-(L-lysyl/L-ornithyl)-L-glutamate aminotransferase: TTHA1755.
(5) LysW-gamma-L-lysine => L-Lysine. LysW-gamma-L-lysine + H2O <=> L-Lysine + alpha-Aminoadipate carrier protein LysW (R09779, EC 3.5.1.130). Catalysed by [amino group carrier protein]-lysine/ornithine hydrolase: TTHA1757.

## Reaction sequence 2
(1) 2-Oxoglutarate + Acetyl-CoA => (R)-2-Hydroxybutane-1,2,4-tricarboxylate. Acetyl-CoA + H2O + 2-Oxoglutarate <=> (R)-2-Hydroxybutane-1,2,4-tricarboxylate + CoA (R00271, EC 2.3.3.14). Catalysed by homocitrate synthase: TTHA1914.
(2) (R)-2-Hydroxybutane-1,2,4-tricarboxylate <=> (Z)-But-1-ene-1,2,4-tricarboxylate. (R)-2-Hydroxybutane-1,2,4-tricarboxylate <=> (Z)-But-1-ene-1,2,4-tricarboxylate + H2O (R03444, EC 4.2.1.114). Catalysed by methanogen homoaconitase large subunit: TTHA1911; methanogen homoaconitase small subunit: TTHA1910.
(3) (Z)-But-1-ene-1,2,4-tricarboxylate <=> Homoisocitrate. Homoisocitrate <=> (Z)-But-1-ene-1,2,4-tricarboxylate + H2O (R04371, EC 4.2.1.114). Catalysed by methanogen homoaconitase large subunit: TTHA1911; methanogen homoaconitase small subunit: TTHA1910.
  Alternative to steps 2-3: (R)-2-Hydroxybutane-1,2,4-tricarboxylate <=> Homoisocitrate (R09720, EC 4.2.1.114). Catalysed by methanogen homoaconitase large subunit: TTHA1911; methanogen homoaconitase small subunit: TTHA1910.
(4) Homoisocitrate <=> 2-Oxoadipate. Homoisocitrate + NAD+ <=> 2-Oxoadipate + CO2 + NADH + H+ (R01934, EC 1.1.1.87). Catalysed by homoisocitrate dehydrogenase: TTHA1378.

## Further reactions
  2-Oxoadipate <=> L-2-Aminoadipate. L-2-Aminoadipate + 2-Oxoglutarate <=> 2-Oxoadipate + L-Glutamate (R01939, EC 2.6.1.39). Catalysed by 2-aminoadipate transaminase: TTHA0411.
  L-Aspartate => 4-Phospho-L-aspartate. ATP + L-Aspartate <=> ADP + 4-Phospho-L-aspartate (R00480, EC 2.7.2.4). Catalysed by aspartate kinase: TTHA0534.
  4-Phospho-L-aspartate => L-Aspartate 4-semialdehyde. L-Aspartate 4-semialdehyde + Orthophosphate + NADP+ <=> 4-Phospho-L-aspartate + NADPH + H+ (R02291, EC 1.2.1.11). Catalysed by aspartate-semialdehyde dehydrogenase: TTHA0545.
  L-Aspartate 4-semialdehyde => (2S,4S)-4-Hydroxy-2,3,4,5-tetrahydrodipicolinate. L-Aspartate 4-semialdehyde + Pyruvate <=> (2S,4S)-4-Hydroxy-2,3,4,5-tetrahydrodipicolinate + H2O (R10147, EC 4.3.3.7). Catalysed by 4-hydroxy-tetrahydrodipicolinate synthase: TTHA0957.
  N-Succinyl-2-L-amino-6-oxoheptanedioate <=> N-Succinyl-LL-2,6-diaminoheptanedioate. N-Succinyl-LL-2,6-diaminoheptanedioate + 2-Oxoglutarate <=> N-Succinyl-2-L-amino-6-oxoheptanedioate + L-Glutamate (R04475, EC 2.6.1.17). Catalysed by N-succinyldiaminopimelate aminotransferase: TTHA0940.
  meso-2,6-Diaminoheptanedioate => UDP-N-acetylmuramoyl-L-alanyl-gamma-D-glutamyl-meso-2,6-diaminopimelate. ATP + UDP-N-acetylmuramoyl-L-alanyl-D-glutamate + meso-2,6-Diaminoheptanedioate <=> ADP + Orthophosphate + UDP-N-acetylmuramoyl-L-alanyl-gamma-D-glutamyl-meso-2,6-diaminopimelate (R02788, EC 6.3.2.13). Catalysed by UDP-N-acetylmuramoyl-L-alanyl-D-glutamate--2,6-diaminopimelate ligase: TTHA0100.
  UDP-N-acetylmuramoyl-L-alanyl-gamma-D-glutamyl-meso-2,6-diaminopimelate => UDP-N-acetylmuramoyl-L-alanyl-D-glutamyl-6-carboxy-L-lysyl-D-alanyl-D-alanine. ATP + UDP-N-acetylmuramoyl-L-alanyl-gamma-D-glutamyl-meso-2,6-diaminopimelate + D-Alanyl-D-alanine <=> ADP + Orthophosphate + UDP-N-acetylmuramoyl-L-alanyl-D-glutamyl-6-carboxy-L-lysyl-D-alanyl-D-alanine (R04617, EC 6.3.2.10). Catalysed by UDP-N-acetylmuramoyl-tripeptide--D-alanyl-D-alanine ligase: TTHA1079.
  L-Homoserine <=> L-Aspartate 4-semialdehyde. L-Homoserine + NAD+ <=> L-Aspartate 4-semialdehyde + NADH + H+ (R01773, EC 1.1.1.3). Catalysed by homoserine dehydrogenase: TTHA0489.
  L-Homoserine <=> L-Aspartate 4-semialdehyde. L-Homoserine + NADP+ <=> L-Aspartate 4-semialdehyde + NADPH + H+ (R01775, EC 1.1.1.3). Catalysed by homoserine dehydrogenase: TTHA0489.

## Other genes on the map
  TTHA1908: conserved hypothetical protein [K05826]

Name of this pathway: Lysine biosynthesis - Thermus thermophilus HB8
KEGG pathway ttj00300
Class: Metabolism > Amino acid metabolism

## Modules complete in this genome
  Lysine biosynthesis, mediated by LysW, 2-aminoadipate => lysine (M00031)
  Lysine biosynthesis, 2-oxoglutarate => 2-oxoadipate (M00433)
